De Novo Triacylglycerol Biosynthesis TG(22:1(13Z)/20:4(5Z,8Z,11Z,14Z)/18:3(9Z,12Z,15Z)) (PW174129)

Organism: Rattus norvegicus
Category: Metabolic
Propagated by homology from PW024520

Description
A triglyceride (TG, triacylglycerol, TAG, or triacylglyceride) is an ester derived from glycerol and three fatty acids. Triglycerides are the main constituents of body fat in humans and other animals, as well as vegetable fat. They are also present in the blood to enable the bidirectional transference of adipose fat and blood glucose from the liver, and are a major component of human skin oils. (Wikipedia) De novo biosynthesis of triglycerides is also known as the phosphatidic acid pathway, and it is mainly associated with the liver and adipose tissue. All membrane-localized enzymes are coloured dark green in the image. First, dihydroxyacetone phosphate (or glycerone phosphate) from glycolysis is used by the cytosolic enzyme glycerol-3-phosphate dehydrogenase [NAD(+)] to synthesize sn-glycerol 3-phosphate. Second, the mitochondrial outer membrane enzyme glycerol-3-phosphate acyltransferase esterifies an acyl-group to the sn-1 position of sn-glycerol 3-phosphate to form 1-acyl-sn-glycerol 3-phosphate (lysophosphatidic acid or LPA). The next three steps are localized to the endoplasmic reticulum membrane. The enzyme 1-acyl-sn-glycerol-3-phosphate acyltransferase converts LPA into phosphatidic acid (1,2-diacyl-sn-glycerol 3-phosphate) by esterifying an acyl-group to the sn-2 position of the glycerol backbone. Next, magnesium-dependent phosphatidate phosphatase catalyzes the conversion of phosphatidic acid into diacylglycerol. Last, the enzyme diacylglycerol O-acyltransferase synthesizes triacylglycerol from diacylglycerol and a fatty acyl-CoA.

Proteins
Glycerol-3-phosphate dehydrogenase [NAD(+)], cytoplasmic (Gpd1, Q5I0F4)

Metabolites
Arachidonyl-CoA; Coenzyme A; DG(22:1(13Z)/20:4(5Z,8Z,11Z,14Z)/0:0); Dihydroxyacetone phosphate; Erucoyl-CoA; Glycerol 3-phosphate; Hydrogen Ion; LysoPA(22:1(13Z)/0:0); NAD; NADH; PA(22:1(13Z)/20:4(5Z,8Z,11Z,14Z)); Phosphate; TG(22:1(13Z)/20:4(5Z,8Z,11Z,14Z)/18:3(9Z,12Z,15Z)); Water; α-Linolenoyl-CoA

Reactions among these elements
1. Dihydroxyacetone phosphate + NADH => Glycerol 3-phosphate + NAD; catalyst: Glycerol-3-phosphate dehydrogenase [NAD(+)], cytoplasmic
2. Erucoyl-CoA + Glycerol 3-phosphate => Coenzyme A + LysoPA(22:1(13Z)/0:0); catalyst: Glycerol-3-phosphate acyltransferase (Gpat2)
3. LysoPA(22:1(13Z)/0:0) + Arachidonyl-CoA => Coenzyme A + PA(22:1(13Z)/20:4(5Z,8Z,11Z,14Z)); catalyst: 1-Acyl-sn-glycerol-3-phosphate acyltransferase
4. PA(22:1(13Z)/20:4(5Z,8Z,11Z,14Z)) + Water => DG(22:1(13Z)/20:4(5Z,8Z,11Z,14Z)/0:0) + Phosphate; catalyst: Phosphatidate phosphatase
5. DG(22:1(13Z)/20:4(5Z,8Z,11Z,14Z)/0:0) + α-Linolenoyl-CoA => TG(22:1(13Z)/20:4(5Z,8Z,11Z,14Z)/18:3(9Z,12Z,15Z)) + Coenzyme A; catalyst: Diacylglycerol O-acyltransferase